A KEGG organism pathway
Organism: Cynara cardunculus var. scolymus (artichoke) (Eukaryotes > Plants > Eudicots > Daisy family)
The steps and any description are KEGG's general ones. This genome's genes are matched to them by orthology.

Reaction sequence 1:
Step 1: Nitrate => Nitrite. Nitrite + NAD+ + H2O <=> Nitrate + NADH + H+ (R00794, EC 1.7.1.1, 1.7.1.2). Catalysed by nitrate reductase (NAD(P)H): LOC112504364 (112504364). Alternatively: Nitrite + NADP+ + H2O <=> Nitrate + NADPH + H+ (R00796, EC 1.7.1.2, 1.7.1.3). Catalysed by nitrate reductase (NAD(P)H): LOC112504364.
Step 2: Nitrite => Ammonia. Ammonia + 2 H2O + 6 Oxidized ferredoxin <=> Nitrite + 6 Reduced ferredoxin + 6 H+ (R00790, EC 1.7.7.1). Catalysed by ferredoxin-nitrite reductase: 112506628.

The pathway described above: Nitrogen cycle - Cynara cardunculus var. scolymus (artichoke)
KEGG pathway ccav01310
Class: Pathway map

This map is essentially the same as map00910 Nitrogen metabolism, but an emphasis here is how chemical compounds are transformed as a biogeochemical cycle and how different microorganisms are involved in specific transformation processes represented by KEGG module M numbers. They include: nitrogen fixation of converting atmospheric nitrogen to ammonia by diazotrophs, such as Rhizobium and Klebsiella, nitrification or oxidation of ammonia to nitrite and nitrate by denitrifying bacteria, such as Nitrosospira, denitrification or reduction of nitrate ultimately to molecular nitrogen by denitrifying bacteria, such as Pseudomonas, dissimilatory nitrate reduction from nitrate to ammonia by many bacteria including Enterobacteria, and annamox or anaerobic ammonium oxidation for conversion of nitrite and ammonium ion directly to molecular nitrogen by certain Planctomycetota. In the nitrogen cycle, eukaryotes are involved only in the energy-consuming assimilatory nitrate reduction. More details of organism groups responsible for each transformation step can be viewed from Taxonomy mapping.

Modules complete in this genome:
  Assimilatory nitrate reduction, nitrate => ammonia (M00531)
